Pathway: Aminobenzoate degradation - Streptomyces hygroscopicus subsp. jinggangensis 5008
KEGG pathway shy00627
Organism: Streptomyces hygroscopicus subsp. jinggangensis 5008 (Prokaryotes > Bacteria > Actinomycetota > Streptomyces)
Genes are placed on KEGG's reference pathway by orthology. The organism may not use every step.
Class: Metabolism > Xenobiotics biodegradation and metabolism

## Reactions
Anthranilate => Anthraniloyl-CoA. ATP + Anthranilate + CoA <=> AMP + Diphosphate + Anthraniloyl-CoA (R00982, EC 6.2.1.32). Catalysed by 2-aminobenzoate-CoA ligase: SHJG_7045.
Anthraniloyl-CoA => 2-Amino-5-oxocyclohex-1-enecarbonyl-CoA. Anthraniloyl-CoA + Oxygen + 2 NADH + 2 H+ <=> 2-Amino-5-oxocyclohex-1-enecarbonyl-CoA + H2O + 2 NAD+ (R03998, EC 1.14.13.40). Catalysed by anthraniloyl-CoA monooxygenase: SHJG_7042.
Anthraniloyl-CoA => 2-Amino-5-oxocyclohex-1-enecarbonyl-CoA. Anthraniloyl-CoA + Oxygen + 2 NADPH + 2 H+ <=> 2-Amino-5-oxocyclohex-1-enecarbonyl-CoA + H2O + 2 NADP+ (R03999, EC 1.14.13.40). Catalysed by anthraniloyl-CoA monooxygenase: SHJG_7042.
Benzoyl phosphate => Benzoate. Benzoyl phosphate + H2O <=> Benzoate + Orthophosphate (R01421, EC 3.6.1.7). Catalysed by acylphosphatase: SHJG_6694.
Vanillate => 3,4-Dihydroxybenzoate. Vanillate + Oxygen + NADH + H+ <=> 3,4-Dihydroxybenzoate + NAD+ + H2O + Formaldehyde (R05274, EC 1.14.13.82). Catalysed by vanillate monooxygenase: SHJG_0203; vanillate monooxygenase ferredoxin subunit: SHJG_0204.
4-Hydroxybenzaldehyde => 4-Hydroxybenzoate. 4-Hydroxybenzaldehyde + NAD+ + H2O <=> 4-Hydroxybenzoate + NADH + H+ (R01293, EC 1.2.1.28). Catalysed by benzaldehyde dehydrogenase (NAD): SHJG_0167, SHJG_2353.
4-Hydroxyphenylglyoxylate => 4-Hydroxybenzaldehyde. 4-Hydroxyphenylglyoxylate <=> 4-Hydroxybenzaldehyde + CO2 (R02672, EC 4.1.1.7). Catalysed by benzoylformate decarboxylase: SHJG_2352.
Parathion => Paraoxon. Parathion + [Reduced NADPH---hemoprotein reductase] + Oxygen <=> Paraoxon + [Oxidized NADPH---hemoprotein reductase] + Sulfur + H2O (R05259, EC 1.14.14.1). Catalysed by cytochrome P450 / NADPH-cytochrome P450 reductase: SHJG_8055.
alpha-Oxo-benzeneacetic acid => Benzaldehyde. alpha-Oxo-benzeneacetic acid <=> Benzaldehyde + CO2 (R01764, EC 4.1.1.7). Catalysed by benzoylformate decarboxylase: SHJG_2352.
Benzaldehyde => Benzoate. Benzaldehyde + NAD+ + H2O <=> Benzoate + NADH + H+ (R01419, EC 1.2.1.28). Catalysed by benzaldehyde dehydrogenase (NAD): SHJG_0167, SHJG_2353.
Phenol => 4-Hydroxybenzoate. 4-Hydroxybenzoate <=> Phenol + CO2 (R01238, EC 4.1.1.61). Catalysed by vanillate/4-hydroxybenzoate decarboxylase subunit C: SHJG_1417; flavin prenyltransferase: SHJG_5671, SHJG_1418; vanillate/4-hydroxybenzoate decarboxylase subunit D: SHJG_1416.
Crotonoyl-CoA => (S)-3-Hydroxybutanoyl-CoA. (S)-3-Hydroxybutanoyl-CoA <=> Crotonoyl-CoA + H2O (R03026, EC 4.2.1.17). Catalysed by enoyl-CoA hydratase: SHJG_6541.
Benzonitrile => Benzamide. Benzonitrile + H2O <=> Benzamide (R05596, EC 4.2.1.84). Catalysed by nitrile hydratase subunit alpha: SHJG_0832.
Benzamide => Benzoate. Benzamide + H2O <=> Benzoate + Ammonia (R05590, EC 3.5.1.4). Catalysed by amidase: SHJG_7847, SHJG_7903.
